One subsystem of The Consensus Genome-Scale Metabolic Model of Yeast (hongzhonglu/digital_cell_course), a genome-scale metabolic model of Saccharomyces cerevisiae S288C: 17 reactions and 10 genes.

- 2-oxobutanoate + H+ + pyruvate -> (S)-2-acetyl-2-hydroxybutanoate + carbon dioxide in the mitochondrion. 2-aceto-2-hydroxybutanoate synthase (EC 2.2.1.6), encoded by (ILV6 and ILV2) or ILV2. PMID 8972574.
- (S)-2-acetyl-2-hydroxybutanoate + H+ + NADPH -> (2R,3R)-2,3-dihydroxy-3-methylpentanoate + NADP(+) in the mitochondrion. ketol-acid reductoisomerase (2-aceto-2-hydroxybutanoate) (EC 1.1.1.86), encoded by ILV5. PMID 3027658.
- (2R,3R)-2,3-dihydroxy-3-methylpentanoate -> (S)-3-methyl-2-oxopentanoate + H2O in the mitochondrion. dihydroxy-acid dehydratase (2,3-dihydroxy-3-methylpentanoate) (EC 4.2.1.9), encoded by ILV3. PMID 14576278.
- (2S)-2-isopropyl-3-oxosuccinate + H+ -> 4-methyl-2-oxopentanoate + carbon dioxide in the mitochondrion. 2-oxo-4-methyl-3-carboxypentanoate decarboxylation (EC 2.6.1.42), no gene assigned.
- (2R,3S)-3-isopropylmalate <-> 2-isopropylmaleic acid + H2O in the cytoplasm. 3-isopropylmalate dehydratase (EC 4.2.1.33), encoded by LEU1. PMID 3071717.
- 2-isopropylmaleic acid + H2O <-> 2-isopropylmalate in the cytoplasm. 2-isopropylmalate hydratase (EC 4.2.1.33), encoded by LEU1. PMID 3071717.
- (2R,3S)-3-isopropylmalate + NAD -> (2S)-2-isopropyl-3-oxosuccinate + H+ + NADH in the cytoplasm. 3-isopropylmalate dehydrogenase (EC 1.1.1.85), encoded by LEU2. PMID 6297759.
- (2S)-2-isopropyl-3-oxosuccinate + H+ -> 4-methyl-2-oxopentanoate + carbon dioxide in the cytoplasm. 2-oxo-4-methyl-3-carboxypentanoate decarboxylation (EC 2.6.1.42), no gene assigned.
- 2-oxoglutarate + L-leucine <-> 4-methyl-2-oxopentanoate + L-glutamate in the cytoplasm. leucine transaminase (EC 2.6.1.42), encoded by BAT2. PMID 9748245.
- 2-oxoglutarate + L-isoleucine <-> (S)-3-methyl-2-oxopentanoate + L-glutamate in the cytoplasm. isoleucine transaminase (EC 2.6.1.42), encoded by BAT2. PMID 8798704.
- H+ + 2 pyruvate -> 2-acetyllactic acid + carbon dioxide in the mitochondrion. acetolactate synthase (EC 2.2.1.6), encoded by (ILV6 and ILV2) or ILV2. PMID 8972574.
- 2-acetyllactic acid + H+ + NADPH -> (R)-2,3-dihydroxy-3-methylbutanoate + NADP(+) in the mitochondrion. acetohydroxy acid isomeroreductase (EC 1.1.1.86), encoded by ILV5. PMID 8972574.
- (R)-2,3-dihydroxy-3-methylbutanoate -> 3-methyl-2-oxobutanoate + H2O in the mitochondrion. dihydroxy-acid dehydratase (2,3-dihydroxy-3-methylbutanoate) (EC 4.2.1.9), encoded by ILV3. PMID 14576278.
- 3-methyl-2-oxobutanoate + acetyl-CoA + H2O -> 2-isopropylmalate + coenzyme A + H+ in the mitochondrion. 2-isopropylmalate synthase (EC 2.3.3.13), encoded by LEU4. PMID 6090272.
- 2-oxoglutarate + L-valine <-> 3-methyl-2-oxobutanoate + L-glutamate in the mitochondrion. valine transaminase, mitochondiral (EC 2.6.1.42), encoded by BAT1. PMID 9748245.
- H2O + NAD + (S)-Methylmalonate semialdehyde <-> 2 H+ + NADH + Methylmalonate in the cytoplasm. (S)-Methylmalonate semialdehyde:NAD+ oxidoreductase (EC 1.2.1.3), encoded by HFD1. added after new annotation (PR #142)
- NAD + (2R,3S)-3-methylmalate -> 2-oxobutanoate + carbon dioxide + NADH in the cytoplasm. (2R,3S)-3-methylmalate:NAD+ oxidoreductase (EC 1.1.1.-, 1.1.1.85), no gene assigned. metabolites observed in metabolomics data (PR #156)

Genes: ILV6, ILV2, LEU1, LEU4, LEU2, ILV5, ILV3, BAT2, BAT1, HFD1

Subsystem: Valine, leucine and isoleucine metabolism